One subsystem of KBase model GCF_000012405.1, a genome-scale metabolic model of Thermobifida fusca YX: 7 reactions and 5 genes.
The model file names no subsystems; reactions are grouped by the subsystem or pathway that their identifiers have in BiGG, VMH, KEGG or MetaCyc, so a group may be only a fragment of its pathway.

- H2O + Bactoprenyl diphosphate → Phosphate + 2 H+ + Undecaprenylphosphate in the cytosol. Undecaprenyl-diphosphate phosphohydrolase (EC 3.6.1.27), encoded by TFU_RS09050.
- Undecaprenylphosphate + UDPMurAc(oyl-L-Ala-D-gamma-Glu-L-Lys-D-Ala-D-Ala) ⇌ UMP + MurAc(oyl-L-Ala-D-gamma-Glu-L-Lys-D-Ala-D-Ala)-diphospho- undecaprenol in the cytosol. UDPMurAc(oyl-L-Ala-D-gamma-Glu-L-Lys-D-Ala-D-Ala):undecaprenyl-phosphate phospho-N-acetylmuramoyl-pentapeptide-transferase (EC 2.7.8.13), encoded by mraY.
- Undecaprenylphosphate + UDP-N-acetylmuramoyl-L-alanyl-D-glutamyl-6-carboxy-L-lysyl-D-alanyl- D-alanine ⇌ UMP + Undecaprenyl-diphospho-N-acetylmuramoyl-L-alanyl-D-glutamyl-meso-2-6-diaminopimeloyl-D-alanyl-D-alanine in the cytosol. UDP-N-acetylmuramoyl-L-alanyl-gamma-D-glutamyl-meso-2,6-diaminopimeloyl-D-alanyl-D-alanine:undecaprenyl-phosphate phospho-N-acetylmuramoyl-pentapeptide-transferase (EC 2.7.8.13), encoded by mraY.
- UDP-N-acetylglucosamine + Undecaprenyl-diphospho-N-acetylmuramoyl-L-alanyl-D-glutamyl-meso-2-6-diaminopimeloyl-D-alanyl-D-alanine ⇌ UDP + Undecaprenyl-diphospho-N-acetylmuramoyl--N-acetylglucosamine-L-ala-D-glu-meso-2-6-diaminopimeloyl-D-ala-D-ala in the cytosol. UDP-N-acetyl-D-glucosamine:undecaprenyl-diphospho-N-acetylmuramoyl-L-alanyl-gamma-D-glutamyl-meso-2,6-diaminopimeloyl-D-alanyl-D-alanine 4-beta-N-acetylglucosaminlytransferase (EC 2.4.1.227), encoded by murG.
- ATP + NH3 + Undecaprenyl-diphospho-N-acetylmuramoyl--N-acetylglucosamine-L-ala-D-glu-meso-2-6-diaminopimeloyl-D-ala-D-ala → ADP + Phosphate + H+ + Undecaprenyl-diphospho-N-acetylmuramoyl-(N-acetylglucosamine)-L-alanyl-D-glutaminyl-meso-2,6-diaminopimeloyl-D-alanyl-D-alanine in the cytosol. Undecaprenyl-diphospho-N-acetylmuramoyl-(N-acetylglucosamine)- (EC 6.3.1.2), encoded by TFU_RS04905 and glnA.
- UDP-N-acetylglucosamine + MurAc(oyl-L-Ala-D-gamma-Glu-L-Lys-D-Ala-D-Ala)-diphospho- undecaprenol ⇌ UDP + Undecaprenyl-diphospho-N-acetylmuramoyl-(N-acetylglucosamine)-L-alanyl-gamma-D-glutamyl-L-lysyl-D-alanyl-D-alanine in the cytosol. UDP-N-acetyl-D-glucosamine:N-acetyl-alpha-D-muramyl(oyl-L-Ala-gamma-D-Glu-L-Lys-D-Ala-D-Ala)-diphosphoundecaprenol 4-beta-N-acetylglucosaminlytransferase (EC 2.4.1.227), encoded by murG.
- ATP + NH3 + Undecaprenyl-diphospho-N-acetylmuramoyl-(N-acetylglucosamine)-L-alanyl-gamma-D-glutamyl-L-lysyl-D-alanyl-D-alanine → ADP + Phosphate + H+ + Undecaprenyl-diphospho-N-acetylmuramoyl-(N-acetylglucosamine)-L-alanyl-D-isoglutaminyl-L-lysyl-D-alanyl-D-alanine in the cytosol. Undecaprenyl-diphospho-N-acetylmuramoyl-(N-acetylglucosamine)-L-alanyl-gamma-D-glutamyl-L-lysyl-D-alanyl-D-alanine:ammonia ligase (ADP-forming) (EC 6.3.5.-), encoded by TFU_RS04905 and glnA.

Subsystem: Peptidoglycan biosynthesis